A KEGG organism pathway
Organism: Moorena producens (Prokaryotes > Bacteria > Cyanobacteriota > Moorena)
Derived from the reference map by orthology, which does not show that the pathway is active here.

Reaction sequence 1:
1. Sulfate => Adenylyl sulfate. ATP + Sulfate <=> Diphosphate + Adenylyl sulfate (R00529, EC 2.7.7.4). Catalysed by sulfate adenylyltransferase: BJP34_06045.
2. Adenylyl sulfate => 3'-Phosphoadenylyl sulfate. ATP + Adenylyl sulfate <=> ADP + 3'-Phosphoadenylyl sulfate (R00509, EC 2.7.1.25). Catalysed by adenylylsulfate kinase: BJP34_06040.
3. 3'-Phosphoadenylyl sulfate => Sulfite. Thioredoxin + 3'-Phosphoadenylyl sulfate <=> Thioredoxin disulfide + Sulfite + Adenosine 3',5'-bisphosphate (R02021, EC 1.8.4.8). Catalysed by phosphoadenosine phosphosulfate reductase: BJP34_19450, BJP34_30990.
4. Sulfite => Hydrogen sulfide. Hydrogen sulfide + 6 Oxidized ferredoxin + 3 H2O <=> Sulfite + 6 Reduced ferredoxin + 6 H+ (R00859, EC 1.8.7.1). Catalysed by sulfite reductase (ferredoxin): BJP34_19625.

Further reactions:
- Hydrogen sulfide => L-Cysteine. O-Acetyl-L-serine + Hydrogen sulfide <=> L-Cysteine + Acetate (R00897, EC 2.5.1.47). Catalysed by cysteine synthase: BJP34_04885, BJP34_34015.

Name of this pathway: Sulfur cycle - Moorena producens
KEGG pathway mpro01320
Class: Pathway map

Modules complete in this genome:
- Cysteine biosynthesis, serine => cysteine (M00021)
- Assimilatory sulfate reduction, sulfate => H2S (M00176)
